Path2Models BMID000000142803: Reactions with no subsystem
Organism: Candidatus Kinetoplastibacterium desouzaii TCC079E
12 reactions and 17 genes.

1. 2-Acetolactate pyruvate-lyase (carboxylating) (MNXR56370_i), EC 2.2.1.6
   pyruvate + 2-Hydroxyethyl-ThPP <=> H(+) + 2-acetyllactate + Thiamine diphosphate  (intracellular)
   Genes: CDSE_0804 or CDSE_0805

2. 2-oxoglutarate:[dihydrolipoyllysine-residue succinyltransferase]-lipoyllysine 2-oxidoreductase (decarboxylating, acceptor-succinylating) (MNXR48458_i), EC 1.2.4.2
   2 H(+) + 2-oxoglutarate + Enzyme N6-(lipoyl)lysine <=> CO(2) + [Dihydrolipoyllysine-residue succinyltransferase] S-succinyldihydrolipoyllysine  (intracellular)
   Genes: CDSE_0549 or CDSE_0710 or CDSE_0712 or CDSE_0714

3. pyruvate:NAD+ 2-oxidoreductase (CoA-acetylating) (MNXR4132_i), EC 1.2.1.-, 1.2.1.51, 1.2.4.1, 1.8.1.4, 2.3.1.12
   CoA + pyruvate + NAD(+) <=> NADH(2-) + CO(2) + acetyl-CoA(4-)  (intracellular)
   Genes: CDSE_0547 or CDSE_0548 or CDSE_0549 or CDSE_0710

4. Acetyl-CoA:carbon-dioxide ligase (ADP-forming) (MNXR48676_i), EC 6.4.1.2
   acetyl-CoA(4-) + Carboxybiotin-carboxyl-carrier protein <=> malonyl-CoA(5-) + Holo-[carboxylase]  (intracellular)
   Genes: CDSE_0044 or CDSE_0045 or CDSE_0395 or CDSE_0752

5. biotin-carboxyl-carrier-protein:carbon-dioxide ligase (ADP-forming) (MNXR48675_i), EC 6.3.4.14
   ATP + bicarbonate + Holo-[carboxylase] <=> Carboxybiotin-carboxyl-carrier protein + ADP + phosphate  (intracellular)
   Genes: CDSE_0044 or CDSE_0045 or CDSE_0395 or CDSE_0752

6. 2-Oxoglutarate dehydrogenase complex (MNXR595_i), EC 1.2.1.52, 1.2.4.2, 1.8.1.4, 2.3.1.61
   CoA + 2-oxoglutarate + NAD(+) <=> NADH(2-) + CO(2) + succinyl-CoA(5-)  (intracellular)
   Genes: CDSE_0549 or CDSE_0710 or CDSE_0712 or CDSE_0714

7. RXN-13158.c (MNXR5662_i), EC 1.1.1.85
   NAD(+) + (2R,3S)-3-isopropylmalate(2-) <=> NADH(2-) + CO(2) + 4-methyl-2-oxopentanoate  (intracellular)
   Genes: CDSE_0457

8. L-Histidinol:NAD+ oxidoreductase (MNXR2968_i), EC 1.1.1.23
   3 H(+) + 2 NADH(2-) + L-histidine zwitterion <=> L-histidinol(1+) + H2O + 2 NAD(+)  (intracellular)
   Genes: CDSE_0230

9. 3-isopropylmalate dehydratase (MNXR6217_i), EC 4.2.1.33
   (2S)-2-isopropylmalate(2-) <=> (2R,3S)-3-isopropylmalate(2-)  (intracellular)
   Genes: CDSE_0455 or CDSE_0456

10. BIOMASS_REACTION
   glycine + L-tyrosine zwitterion + L-aspartate(1-) + L-lysinium(1+) + L-threonine zwitterion + L-isoleucine zwitterion + L-leucine zwitterion + L-valine zwitterion + L-argininium(1+) + L-asparagine zwitterion + glutamate(1-) + L-glutamine zwitterion + L-proline + L-histidine zwitterion + L-alanine zwitterion + L-serine + L-cysteine zwitterion + L-methionine zwitterion + L-phenylalanine + L-tryptophan zwitterion + AMP + GMP(3-) + CMP + UMP(2-) + dAMP + dGMP(2-) + dCMP(2-) + dTMP + glycogen + ATP => ADP + phosphate + biomass  (biomass)

11. R07465 (MNXR17319_i)
   2-iminoacetate + C15815 + L-tyrosine zwitterion <=> 4-methyl-5-(2-phosphonatooxyethyl)thiazole(2-)  (intracellular)
   Genes: CDSE_0276

12. R07464 (MNXR17318_i)
   4-methyl-5-(2-phosphonatooxyethyl)thiazole(2-) <=> C15815 + 1-deoxy-D-xylulose 5-phosphate(2-) + L-tyrosine zwitterion  (intracellular)
   Genes: CDSE_0276

Genes: CDSE_0044, CDSE_0045, CDSE_0395, CDSE_0752, CDSE_0804, CDSE_0805, CDSE_0276, CDSE_0547, CDSE_0548, CDSE_0549, CDSE_0710, CDSE_0712, CDSE_0714, CDSE_0457, CDSE_0455, CDSE_0456, CDSE_0230